Nostoc-punctiforme (paromita98/RECONSTRUCTION-OF-GENOME-SCALE-METABOLIC-MODEL): sucrose degradation I (sucrose phosphotransferase)
Organism: Nostoc punctiforme
3 reactions.

- ATP + D-Fructose => H+ + ADP + D-fructose-6-phosphate in the cytosol. ATP:D-fructose 6-phosphotransferase (EC 2.7.1.4), no gene assigned. KEGG R00760; MetaNetX MNXR106668.
- ATP + D-Fructose => H+ + ADP + 6-O-phosphonato-beta-D-fructofuranose in the cytosol. ATP:D-fructose 6-phosphotransferase (EC 2.7.1.4), no gene assigned.
- ATP + FRUCTOSE => H+ + ADP + 6-O-phosphonato-beta-D-fructofuranose in the cytosol. ATP:D-fructose 6-phosphotransferase (EC 2.7.1.4), no gene assigned.